blankName (SysBioChalmers/Yarrowia_Multifactor): Lysine degradation
Organism: Yarrowia lipolytica CLIB122
4 reactions and 3 genes.

- NAD [mitochondrion] + 2-oxoadipic acid [mitochondrion] + CoA [mitochondrion] + 404.796 prot_Q6CDN6 [cytoplasm] → glutaryl-CoA [mitochondrion] + NADH [mitochondrion] + CO2 [mitochondrion]. 2-oxoadipate dehydrogenase, encoded by YALI0B22550g.
- crotonoyl-CoA [mitochondrion] + H2O [mitochondrion] + 1.62349 prot_Q6C0L1 [cytoplasm] → (S)-3-hydroxybutanoyl-CoA [mitochondrion]. crotonyl-CoA hydratase, encoded by YALI0F23749g.
- (S)-3-hydroxybutanoyl-CoA [mitochondrion] + 2.04165 prot_Q6C0L1 [cytoplasm] → crotonoyl-CoA [mitochondrion] + H2O [mitochondrion]. crotonyl-CoA hydratase (reversible), encoded by YALI0F23749g.
- (S)-3-hydroxybutanoyl-CoA [mitochondrion] + NAD [mitochondrion] + 0.881552 prot_Q6CF43 [cytoplasm] → acetoacetyl-CoA [mitochondrion] + H+_p+1 [mitochondrion] + NADH [mitochondrion]. (S)-3-Hydroxybutanoyl-CoA oxidoreductase, encoded by YALI0B10406g.

Genes: YALI0B22550g, YALI0F23749g, YALI0B10406g